Amino Acid Metabolism in an organism or community that the file does not name
Subsystem of S_salivarius (behzadk/ParaGEM), a genome-scale metabolic model of an organism or community that the file does not name. It holds 3 reactions and 5 genes.
The model file names no subsystems; reactions are grouped by the subsystem or pathway that their identifiers have in BiGG, VMH, KEGG or MetaCyc, so a group may be only a fragment of its pathway.

1. L-alanine dehydrogenase (ALAD_L), EC 1.4.1.1
   L-Alanine + H2O + NAD+ => H+ + NADH + Ammonium + Pyruvate  (cytosol)
   Genes: DSM20560_00273

2. Pyridoxal-5-phosphate synthase (PLPS)
   Glyceraldehyde 3-phosphate + L-Glutamine + Alpha-D-Ribose 5-phosphate => L-Glutamate + H+ + 3 H2O + Phosphate + Pyridoxal 5'-phosphate  (cytosol)
   Genes: DSM20560_00773 and DSM20560_00774

3. Ornithine transacetylase (ORNTAC), EC 2.3.1.35
   N2-Acetyl-L-ornithine + L-Glutamate <=> N-Acetyl-L-glutamate + Ornithine  (cytosol)
   Genes: DSM20560_00274 or DSM20560_00357

Genes: DSM20560_00273, DSM20560_00274, DSM20560_00357, DSM20560_00773, DSM20560_00774